One subsystem of GCA_010120595.1 (dienerlab/2026_strain_course), a genome-scale metabolic model of an organism or community that the file does not name: 4 reactions and 1 gene.

1. 4-Hydroxymuconic-semialdehyde:NAD+ oxidoreductase, EC 1.2.1.61
   H2O + NAD + 4-Hydroxymuconic semialdehyde => 2 H+ + NADH + Maleylacetate  (cytosol)
   Genes: CP038020_1_1807

2. 3-oxoadipate:NAD+ oxidoreductase, EC 1.3.1.32
   H+ + NADH + Maleylacetate => NAD + 3-Oxoadipate  (cytosol)
   Genes: CP038020_1_1807

3. 3-oxoadipate:NADP+ oxidoreductase, EC 1.3.1.32
   H+ + NADPH + Maleylacetate => NADP + 3-Oxoadipate  (cytosol)
   Genes: CP038020_1_1807

4. maleylacetate reductase, EC 1.3.1.32
   H+ + NADH + 5-Methylmaleylacetate => NAD + 2-Methyl-3-oxoadipate  (cytosol)
   Genes: CP038020_1_1807

Subsystem: 4-nitrophenol degradation I